One subsystem of 2585118.3 (emmamglass/ProbioticsAndWomensHealth), a genome-scale metabolic model of Alistipes communis: 18 reactions and 19 genes.
The model file names no subsystems; reactions are grouped by the subsystem or pathway that their identifiers have in BiGG, VMH, KEGG or MetaCyc, so a group may be only a fragment of its pathway.
The model names genes by KEGG entries, such as tts:Ththe16_1867. These are probably homologs, not this organism's own genes.

1. R08774, EC 2.1.1.201
   S-Adenosyl-L-methionine + 2-Polyprenyl-6-methoxy-1,4-benzoquinone <-> 2-Polyprenyl-3-methyl-6-methoxy-1,4-benzoquinone + S-Adenosyl-homocysteine + H+  (cytosol)
   Genes: tts:Ththe16_1867 or acou:A5CBH24_14200

2. S-Adenosyl-L-Methione:Demethylmenaquinone Methyltransferase, EC 2.1.1.163
   2dmmq7 + S-Adenosyl-L-methionine <-> mql7 + S-Adenosyl-homocysteine + H+  (cytosol)
   Genes: tts:Ththe16_1867 or acou:A5CBH24_14200

3. S-adenosyl-L-methione:demethylmenaquinol methyltransferase, EC 2.1.1.163
   Demethylmenaquinol + S-Adenosyl-L-methionine <-> Menaquinol + S-Adenosyl-homocysteine + H+  (cytosol)
   Genes: tts:Ththe16_1867 or acou:A5CBH24_14200

4. R05614, EC 2.1.1.64
   2-Octaprenyl-3-methyl-5-hydroxy-6-methoxy-1,4-benzoquinone + S-Adenosyl-L-methionine <-> Ubiquinone-8 + S-Adenosyl-homocysteine + 3 H+  (cytosol)
   Genes: star:G3545_25610 or cvo:CVOL_0041 or eol:Emtol_0482

5. S-Adenosyl-L-Methionine:3-(All-Trans-Octaprenyl)Benzene-1,2-Diol 2-O-Methyltransferase, EC 2.1.1.222
   2-Octaprenyl-6-hydroxyphenol + S-Adenosyl-L-methionine <-> 2-Octaprenyl-6-methoxyphenol + S-Adenosyl-homocysteine + H+  (cytosol)
   Genes: star:G3545_25610 or cvo:CVOL_0041 or eol:Emtol_0482

6. S-Adenosyl-L-Methionine:3-Polyprenylcatechol 1-O-Methyltransferase;, EC 2.1.1.-, 2.1.1.222
   3-Polyprenylcatechol + S-Adenosyl-L-methionine <-> 2-Polyprenyl-6-methoxyphenol + S-Adenosyl-homocysteine + H+  (cytosol)
   Genes: star:G3545_25610 or cvo:CVOL_0041 or eol:Emtol_0482

7. R08781, EC 2.1.1.114, 2.1.1.64
   2-Polyprenyl-3-methyl-5-hydroxy-6-methoxy-1,4-benzoquinone + S-Adenosyl-L-methionine <-> S-Adenosyl-homocysteine + Q  (cytosol)
   Genes: star:G3545_25610 or cvo:CVOL_0041 or eol:Emtol_0482

8. Nadh:Menaquinone Oxidoreductase, EC 1.6.5.2
   NADH + H+ + mql7 <-> NAD + Menaquinol  (cytosol)
   Genes: dml:Dmul_08400

9. rxn03397_c, EC 2.1.1.201
   2-Octaprenyl-6-methoxy-1,4-benzoquinone + S-Adenosyl-L-methionine -> 2-Octaprenyl-3-methyl-6-methoxy-1,4-benzoquinone + S-Adenosyl-homocysteine + H+  (cytosol)
   Genes: tts:Ththe16_1867 or acou:A5CBH24_14200

10. rxn04674, EC 2.1.1.163
   Demethylphylloquinone + S-Adenosyl-L-methionine -> Vitamin K1 + S-Adenosyl-homocysteine + H+  (cytosol)
   Genes: tts:Ththe16_1867 or acou:A5CBH24_14200

11. 4-Hydroxybenzoyl-CoA hydrolase, EC 3.1.2.23
   4-Hydroxybenzoyl-CoA + H2O -> 4-Hydroxybenzoate + CoA + H+  (cytosol)
   Genes: mthd:A3224_03380 or prq:CYG50_13610

12. All-Trans-Octaprenyl-Diphosphate:4-Hydroxybenzoate 3-Octaprenyltransferase, EC 2.5.1.-, 2.5.1.39
   4-Hydroxybenzoate + Farnesylfarnesylgeraniol -> 3-Octaprenyl-4-hydroxybenzoate + PPi + H+  (cytosol)
   Genes: acou:A5CBH24_24060

13. Polyisopentenylpyrolinate:4-hydroxybenzoate nonaprenyltransferase, EC 2.5.1.-, 2.5.1.39
   Polyprenyl diphosphate + 4-Hydroxybenzoate <-> PPi + H+ + 4-Hydroxy-3-polyprenylbenzoate  (cytosol)
   Genes: acou:A5CBH24_24060

14. 4-hydroxy-3-polyprenylbenzoate carboxy-lyase, EC 4.1.1.-
   2-Polyprenylphenol + CO2 <-> 4-Hydroxy-3-polyprenylbenzoate + H+  (cytosol)
   Genes: acou:A5CBH24_16350 or acou:A5CBH24_17520

15. futalosine ribohydrolase, EC 3.2.2.26
   Futalosine + H2O <-> HYXN + Dehypoxanthine futalosine  (cytosol)
   Genes: acou:A5CBH24_11490

16. R08588, EC 1.21.-.-
   Dehypoxanthine futalosine -> Cyclic de-hypoxanthine futalosine + 2 H+  (cytosol)
   Genes: llu:AKJ09_06556 or tmai:FVE67_02820 or acou:A5CBH24_05510

17. Tyrosine Transaminase, EC 2.6.1.1, 2.6.1.5, 2.6.1.57
   L-Tyrosine + 2-Oxoglutarate <-> p-hydroxyphenylpyruvate + L-Glutamate  (cytosol)
   Genes: mdv:C5Q96_00430 or acou:A5CBH24_14670 or acou:A5CBH24_18050

18. 5-Enolpyruvoyl-6-Hydroxy-2-Succinylcyclohex-3-Ene-1-Carboxylate Pyruvate-Lyase [(1R,6R)-6-Hydroxy-2-Succinylcyclohexa-2,4-Diene-1-Carboxylate-Forming], EC 4.2.99.20
   2-Succinyl-5-enolpyruvyl-6-hydroxy-3-cyclohexene-1-carboxylate -> SHCHC + Pyruvate  (cytosol)
   Genes: elt:FGE20_06370

Subsystem: Ubiquinone and other terpenoid-quinone biosynthesis